A KEGG organism pathway
Organism: Cloacibacillus porcorum (Prokaryotes > Bacteria > Synergistota > Cloacibacillus) (part 2 of 2)
Genes are placed on KEGG's reference pathway by orthology. The organism may not use every step.

Further reactions
Chorismate <=> Prephenate (R01715, EC 5.4.99.5). Catalysed by chorismate mutase / prephenate dehydratase: BED41_05440, BED41_05445.
Prephenate <=> Phenylpyruvate. Prephenate <=> Phenylpyruvate + H2O + CO2 (R01373, EC 4.2.1.51). Catalysed by chorismate mutase / prephenate dehydratase: BED41_05440, BED41_05445.
Phenylpyruvate <=> L-Phenylalanine. L-Phenylalanine + 2-Oxoglutarate <=> Phenylpyruvate + L-Glutamate (R00694, EC 2.6.1.1, 2.6.1.9). Catalysed by aspartate aminotransferase: BED41_10895; histidinol-phosphate aminotransferase: BED41_14820.
L-Ornithine <=> D-Ornithine (R00672, EC 5.1.1.12). Catalysed by ornithine racemase: BED41_00705, BED41_03950.
L-Arogenate <=> L-Phenylalanine. L-Arogenate <=> L-Phenylalanine + H2O + CO2 (R00691, EC 4.2.1.51). Catalysed by chorismate mutase / prephenate dehydratase: BED41_05440, BED41_05445.
trans,trans-Farnesyl diphosphate <=> di-trans,poly-cis-Undecaprenyl diphosphate. trans,trans-Farnesyl diphosphate + 8 Isopentenyl diphosphate <=> di-trans,poly-cis-Undecaprenyl diphosphate + 8 Diphosphate (R06447, EC 2.5.1.31). Catalysed by undecaprenyl diphosphate synthase: BED41_07990.
Acyl-carrier protein + Malonyl-CoA <=> Malonyl-[acyl-carrier protein]. Malonyl-CoA + Acyl-carrier protein <=> CoA + Malonyl-[acyl-carrier protein] (R01626, EC 2.3.1.39). Catalysed by [acyl-carrier-protein] S-malonyltransferase: BED41_06180.
Acetaldehyde <=> Acetate. Acetaldehyde + NAD+ + H2O <=> Acetate + NADH + H+ (R00710, EC 1.2.1.3). Catalysed by aldehyde dehydrogenase (NAD+): BED41_00575, BED41_15810.
Malonyl-CoA <=> Dodecanoyl-[acyl-carrier protein]. Malonyl-CoA + Acetyl-CoA <=> Dodecanoyl-[acyl-carrier protein] (R11671). Catalysed by 3-oxoacyl-[acyl-carrier protein] reductase: BED41_06185; [acyl-carrier-protein] S-malonyltransferase: BED41_06180.
L-Aspartate <=> Oxaloacetate. L-Aspartate + 2-Oxoglutarate <=> Oxaloacetate + L-Glutamate (R00355, EC 2.6.1.1). Catalysed by aspartate aminotransferase: BED41_10895.
Oxaloacetate <=> Phosphoenolpyruvate. ATP + Oxaloacetate <=> ADP + Phosphoenolpyruvate + CO2 (R00341, EC 4.1.1.49). Catalysed by phosphoenolpyruvate carboxykinase (ATP): BED41_11395.
Pyruvate <=> Phosphoenolpyruvate. ATP + Pyruvate + H2O <=> AMP + Phosphoenolpyruvate + Orthophosphate (R00199, EC 2.7.9.2). Catalysed by pyruvate, water dikinase: BED41_00445.
Pyruvate <=> Phosphoenolpyruvate. ATP + Pyruvate <=> ADP + Phosphoenolpyruvate (R00200, EC 2.7.1.40). Catalysed by pyruvate kinase: BED41_06595.
Pyruvate <=> Acetyl-CoA. 2 Reduced ferredoxin + Acetyl-CoA + CO2 + 2 H+ <=> 2 Oxidized ferredoxin + Pyruvate + CoA (R01196, EC 1.2.7.1, 1.2.7.11). Catalysed by pyruvate ferredoxin oxidoreductase alpha subunit: porA (BED41_12005); pyruvate ferredoxin oxidoreductase beta subunit: BED41_12010; pyruvate ferredoxin oxidoreductase delta subunit: BED41_12000; 2-oxoglutarate/2-oxoacid ferredoxin oxidoreductase subunit alpha: BED41_08360; 2-oxoglutarate/2-oxoacid ferredoxin oxidoreductase subunit beta: BED41_08355; pyruvate-ferredoxin/flavodoxin oxidoreductase: BED41_00350, BED41_01520, BED41_03210.
L-Tyrosine <=> 3-(4-Hydroxyphenyl)pyruvate. L-Tyrosine + 2-Oxoglutarate <=> 3-(4-Hydroxyphenyl)pyruvate + L-Glutamate (R00734, EC 2.6.1.1, 2.6.1.9). Catalysed by aspartate aminotransferase: BED41_10895; histidinol-phosphate aminotransferase: BED41_14820.
Dimethylallyl diphosphate <=> tRNA containing 6-isopentenyladenosine. Dimethylallyl diphosphate + tRNA adenine <=> Diphosphate + tRNA containing 6-isopentenyladenosine (R01122, EC 2.5.1.75). Catalysed by tRNA dimethylallyltransferase: BED41_09625.
Dimethylallyl diphosphate <=> 1-Hydroxy-2-methyl-2-butenyl 4-diphosphate. Dimethylallyl diphosphate + 2 Oxidized ferredoxin + H2O <=> 1-Hydroxy-2-methyl-2-butenyl 4-diphosphate + 2 Reduced ferredoxin + 2 H+ (R08210, EC 1.17.7.4). Catalysed by 4-hydroxy-3-methylbut-2-en-1-yl diphosphate reductase: BED41_09620.
2,3-Dihydroxybenzoate <=> Enterochelin. 6 ATP + 3 2,3-Dihydroxybenzoate + 3 L-Serine <=> Enterochelin + 6 AMP + 6 Diphosphate (R07644, EC 6.3.2.14). Catalysed by 2,3-dihydroxybenzoate---[aryl-carrier protein] ligase: BED41_10225.
2-Oxoglutarate <=> Succinyl-CoA. 2 Reduced ferredoxin + Succinyl-CoA + CO2 + 2 H+ <=> 2 Oxidized ferredoxin + 2-Oxoglutarate + CoA (R01197, EC 1.2.7.11, 1.2.7.3). Catalysed by 2-oxoglutarate/2-oxoacid ferredoxin oxidoreductase subunit alpha: BED41_08360; 2-oxoglutarate/2-oxoacid ferredoxin oxidoreductase subunit beta: BED41_08355; 2-oxoglutarate ferredoxin oxidoreductase subunit delta: BED41_08365; 2-oxoglutarate ferredoxin oxidoreductase subunit gamma: BED41_08350.
L-Glutamate <=> 2-Oxoglutarate. 2 L-Glutamate + NADP+ <=> L-Glutamine + 2-Oxoglutarate + NADPH + H+ (R00114, EC 1.4.1.13). Catalysed by glutamate synthase (NADPH) small chain: BED41_08820.
3-Phospho-D-glycerate <=> 3-Phospho-D-glyceroyl phosphate. ATP + 3-Phospho-D-glycerate <=> ADP + 3-Phospho-D-glyceroyl phosphate (R01512, EC 2.7.2.3). Catalysed by phosphoglycerate kinase: BED41_07655.
3-Phospho-D-glycerate <=> 3-Phosphonooxypyruvate. 3-Phospho-D-glycerate + NAD+ <=> 3-Phosphonooxypyruvate + NADH + H+ (R01513, EC 1.1.1.95). Catalysed by D-3-phosphoglycerate dehydrogenase / 2-oxoglutarate reductase: BED41_03610, BED41_07800.
L-Serine <=> Pyruvate. L-Serine <=> Pyruvate + Ammonia (R00220, EC 4.3.1.17, 4.3.1.19). Catalysed by L-serine dehydratase: BED41_01675, BED41_09580, BED41_13005, BED41_13010; threonine dehydratase: BED41_00980, BED41_03945.
L-Serine <=> O-Phospho-L-serine. O-Phospho-L-serine + H2O <=> L-Serine + Orthophosphate (R00582, EC 3.1.3.3). Catalysed by phosphoserine phosphatase: BED41_07805.
L-Cystathionine <=> L-Homocysteine. L-Cystathionine + H2O <=> L-Homocysteine + Ammonia + Pyruvate (R01286, EC 4.4.1.13). Catalysed by cysteine-S-conjugate beta-lyase: BED41_03065.
L-Homocysteine <=> L-Methionine. 5-Methyltetrahydrofolate + L-Homocysteine <=> Tetrahydrofolate + L-Methionine (R00946, EC 2.1.1.13). Catalysed by 5-methyltetrahydrofolate--homocysteine methyltransferase: BED41_02110.
2-(2'-Methylthio)ethylmalic acid <=> 3-(2'-Methylthio)ethylmalic acid (R08620, EC 4.2.1.170). Catalysed by 3-isopropylmalate/(R)-2-methylmalate dehydratase large subunit: BED41_00580, BED41_02025, BED41_02035.
2-Oxo-5-methylthiopentanoic acid <=> Homomethionine. 2-Oxo-5-methylthiopentanoic acid + L-Amino acid <=> Homomethionine + 2-Oxo acid (R08622, EC 2.6.1.-). Catalysed by branched-chain amino acid aminotransferase: BED41_03640, BED41_07885, BED41_11505.
D-Glycerate <=> 2-Phospho-D-glycerate. D-Glycerate + ATP <=> 2-Phospho-D-glycerate + ADP (R08572, EC 2.7.1.165). Catalysed by glycerate 2-kinase: BED41_04765.
2-Phospho-D-glycerate <=> Phosphoenolpyruvate. 2-Phospho-D-glycerate <=> Phosphoenolpyruvate + H2O (R00658, EC 4.2.1.11). Catalysed by enolase 1/2/3: BED41_05860.
2-Phospho-D-glycerate <=> 3-Phospho-D-glycerate (R01518, EC 5.4.2.11). Catalysed by 2,3-bisphosphoglycerate-dependent phosphoglycerate mutase: gpmA (BED41_13715).
Ammonia <=> Carbamoyl phosphate. ATP + Ammonia + HCO3- <=> ADP + Carbamoyl phosphate + H2O (R00150, EC 2.7.2.2). Catalysed by carbamate kinase: BED41_02530.
Ammonia <=> L-Glutamine. L-Glutamine + H2O <=> L-Glutamate + Ammonia (R00256, EC 3.5.1.2, 6.3.5.5). Catalysed by glutaminase: BED41_06480; carbamoyl-phosphate synthase large subunit: BED41_05280; carbamoyl-phosphate synthase small subunit: BED41_05275; phosphoribosylformylglycinamidine synthase subunit PurQ / glutaminase: BED41_07290.
L-Proline <=> (S)-1-Pyrroline-5-carboxylate. L-Proline + NAD+ <=> (S)-1-Pyrroline-5-carboxylate + NADH + H+ (R01248, EC 1.5.1.2). Catalysed by pyrroline-5-carboxylate reductase: BED41_04340, BED41_04375, BED41_04635, BED41_11805, BED41_14745, BED41_15100.
L-Proline <=> (S)-1-Pyrroline-5-carboxylate. L-Proline + NADP+ <=> (S)-1-Pyrroline-5-carboxylate + NADPH + H+ (R01251, EC 1.5.1.2). Catalysed by pyrroline-5-carboxylate reductase: BED41_04340, BED41_04375, BED41_04635, BED41_11805, BED41_14745, BED41_15100.
ATP + Glycerol <=> ADP + sn-Glycerol 3-phosphate (R00847, EC 2.7.1.30). Catalysed by glycerol kinase: BED41_10290.
Links Glycerol and Glycerone. Glycerol + NAD+ <=> Glycerone + NADH + H+ (R01034, EC 1.1.1.6). Catalysed by glycerol dehydrogenase: gldA (BED41_00465), BED41_11615.
Links D-Glyceraldehyde and D-Glycerate. D-Glyceraldehyde + NAD+ + H2O <=> D-Glycerate + NADH + H+ (R01752, EC 1.2.1.3). Catalysed by aldehyde dehydrogenase (NAD+): BED41_00575, BED41_15810.
CDP-diacylglycerol <=> Phosphatidylserine. CDP-diacylglycerol + L-Serine <=> CMP + Phosphatidylserine (R01800, EC 2.7.8.8). Catalysed by CDP-diacylglycerol---serine O-phosphatidyltransferase: BED41_05315.
Phosphatidylserine <=> Phosphatidylethanolamine. Phosphatidylserine <=> Phosphatidylethanolamine + CO2 (R02055, EC 4.1.1.65). Catalysed by phosphatidylserine decarboxylase: BED41_05310.
Phosphatidate <=> CDP-diacylglycerol. CTP + Phosphatidate <=> Diphosphate + CDP-diacylglycerol (R01799, EC 2.7.7.41). Catalysed by phosphatidate cytidylyltransferase: BED41_07985.
Phosphatidate <=> 1-Acyl-sn-glycerol 3-phosphate. Phosphatidate + CoA <=> 1-Acyl-sn-glycerol 3-phosphate + Acyl-CoA (R02241, EC 2.3.1.51). Catalysed by 1-acyl-sn-glycerol-3-phosphate acyltransferase: BED41_01740.
1,2-Diacyl-sn-glycerol <=> Phosphatidate. ATP + 1,2-Diacyl-sn-glycerol <=> ADP + Phosphatidate (R02240, EC 2.7.1.107). Catalysed by diacylglycerol kinase (ATP): BED41_08190.
L-Ornithine <=> L-Glutamate 5-semialdehyde. L-Ornithine + 2-Oxoglutarate <=> L-Glutamate 5-semialdehyde + L-Glutamate (R00667, EC 2.6.1.13). Catalysed by ornithine--oxo-acid transaminase: BED41_04630.
S-Adenosylmethioninamine + Putrescine <=> Spermidine. S-Adenosylmethioninamine + Putrescine <=> 5'-Methylthioadenosine + Spermidine (R01920, EC 2.5.1.16). Catalysed by spermidine synthase: BED41_04775.
sn-Glycerol 3-phosphate <=> Glycerone phosphate. sn-Glycerol 3-phosphate + NAD+ <=> Glycerone phosphate + NADH + H+ (R00842, EC 1.1.1.94). Catalysed by glycerol-3-phosphate dehydrogenase (NAD(P)+): BED41_05360.
sn-Glycerol 3-phosphate <=> Glycerone phosphate. sn-Glycerol 3-phosphate + NADP+ <=> Glycerone phosphate + NADPH + H+ (R00844, EC 1.1.1.94). Catalysed by glycerol-3-phosphate dehydrogenase (NAD(P)+): BED41_05360.
sn-Glycerol 3-phosphate <=> Glycerone phosphate. sn-Glycerol 3-phosphate + FAD <=> Glycerone phosphate + FADH2 (R00848, EC 1.1.5.3). Catalysed by glycerol-3-phosphate dehydrogenase: BED41_00390, BED41_10295.
sn-Glycerol 3-phosphate <=> 1-Acyl-sn-glycerol 3-phosphate. Acyl phosphate + sn-Glycerol 3-phosphate <=> 1-Acyl-sn-glycerol 3-phosphate + Orthophosphate (R12241, EC 2.3.1.275). Catalysed by acyl phosphate:glycerol-3-phosphate acyltransferase: BED41_10320.
D-Ribulose 5-phosphate <=> D-Xylulose 5-phosphate (R01529, EC 5.1.3.1). Catalysed by ribulose-phosphate 3-epimerase: BED41_13090.
D-Fructose 6-phosphate <=> D-Fructose 1,6-bisphosphate. ATP + D-Fructose 6-phosphate <=> ADP + D-Fructose 1,6-bisphosphate (R00756, EC 2.7.1.11). Catalysed by 6-phosphofructokinase 1: BED41_06970.
D-Fructose 1,6-bisphosphate <=> Glycerone phosphate + D-Glyceraldehyde 3-phosphate (R01068, EC 4.1.2.13). Catalysed by fructose-bisphosphate aldolase, class II: BED41_12205.
D-Glyceraldehyde 3-phosphate <=> Glycerone phosphate (R01015, EC 5.3.1.1). Catalysed by triosephosphate isomerase (TIM): BED41_07660.
D-Glyceraldehyde 3-phosphate <=> 3-Phospho-D-glyceroyl phosphate. D-Glyceraldehyde 3-phosphate + Orthophosphate + NAD+ <=> 3-Phospho-D-glyceroyl phosphate + NADH + H+ (R01061, EC 1.2.1.12). Catalysed by glyceraldehyde 3-phosphate dehydrogenase (phosphorylating): BED41_07650.
D-Glyceraldehyde 3-phosphate + D-Fructose 6-phosphate <=> D-Erythrose 4-phosphate + D-Xylulose 5-phosphate. D-Fructose 6-phosphate + D-Glyceraldehyde 3-phosphate <=> D-Erythrose 4-phosphate + D-Xylulose 5-phosphate (R01067, EC 2.2.1.1). Catalysed by transketolase: BED41_08590, BED41_08595, BED41_13150.
D-Glyceraldehyde 3-phosphate + Sedoheptulose 7-phosphate <=> D-Xylulose 5-phosphate + D-Ribose 5-phosphate. Sedoheptulose 7-phosphate + D-Glyceraldehyde 3-phosphate <=> D-Ribose 5-phosphate + D-Xylulose 5-phosphate (R01641, EC 2.2.1.1). Catalysed by transketolase: BED41_08590, BED41_08595, BED41_13150.
D-Ribose 5-phosphate <=> 5-Phospho-alpha-D-ribose 1-diphosphate. ATP + D-Ribose 5-phosphate <=> AMP + 5-Phospho-alpha-D-ribose 1-diphosphate (R01049, EC 2.7.6.1). Catalysed by ribose-phosphate pyrophosphokinase: BED41_06695.
D-Glyceraldehyde 3-phosphate + Sedoheptulose 7-phosphate <=> D-Erythrose 4-phosphate + D-Fructose 6-phosphate. Sedoheptulose 7-phosphate + D-Glyceraldehyde 3-phosphate <=> D-Erythrose 4-phosphate + D-Fructose 6-phosphate (R08575, EC 2.2.1.2). Catalysed by transaldolase: BED41_03240.
D-Fructose 6-phosphate <=> D-Fructose 1,6-bisphosphate. D-Fructose 1,6-bisphosphate + H2O <=> D-Fructose 6-phosphate + Orthophosphate (R00762, EC 3.1.3.11). Catalysed by fructose-1,6-bisphosphatase II: BED41_09510.
L-2-Aminoadipate <=> 2-Oxoadipate. L-2-Aminoadipate + 2-Oxoglutarate <=> 2-Oxoadipate + L-Glutamate (R01939, EC 2.6.1.39). Catalysed by 2-aminoadipate transaminase: BED41_01680, BED41_02430, BED41_05005.
Indole <=> L-Tryptophan. L-Serine + Indole <=> L-Tryptophan + H2O (R00674, EC 4.2.1.20). Catalysed by tryptophan synthase alpha chain: BED41_09125; tryptophan synthase beta chain: BED41_07155, BED41_09130.
S-Adenosyl-L-methionine <=> S-Adenosylmethioninamine. S-Adenosyl-L-methionine + H+ <=> S-Adenosylmethioninamine + CO2 (R00178, EC 4.1.1.50). Catalysed by S-adenosylmethionine decarboxylase: BED41_04785.
L-Arginine <=> L-Citrulline. L-Arginine + H2O <=> L-Citrulline + Ammonia (R00552, EC 3.5.3.6). Catalysed by arginine deiminase: BED41_07965.
L-Arginine <=> Agmatine. L-Arginine <=> Agmatine + CO2 (R00566, EC 4.1.1.19). Catalysed by arginine decarboxylase: BED41_04780.
Agmatine <=> Putrescine. Agmatine + H2O <=> Putrescine + Urea (R01157, EC 3.5.3.11). Catalysed by agmatinase: BED41_04770.
Prephenate <=> 3-(4-Hydroxyphenyl)pyruvate. Prephenate + NAD+ <=> 3-(4-Hydroxyphenyl)pyruvate + CO2 + NADH + H+ (R01728, EC 1.3.1.12). Catalysed by prephenate dehydrogenase: BED41_05460.
Isocitrate <=> 2-Oxoglutarate. Isocitrate + NAD+ <=> 2-Oxoglutarate + CO2 + NADH + H+ (R00709, EC 1.1.1.41). Catalysed by isocitrate dehydrogenase (NAD+): BED41_02045.
Isocitrate <=> Oxalosuccinate. Isocitrate + NADP+ <=> Oxalosuccinate + NADPH + H+ (R01899, EC 1.1.1.42). Catalysed by isocitrate dehydrogenase: BED41_03190.
Oxalosuccinate <=> 2-Oxoglutarate. Oxalosuccinate <=> 2-Oxoglutarate + CO2 (R00268, EC 1.1.1.42). Catalysed by isocitrate dehydrogenase: BED41_03190.
(S)-Malate <=> Fumarate. (S)-Malate <=> Fumarate + H2O (R01082, EC 4.2.1.2). Catalysed by fumarate hydratase subunit alpha: BED41_04925, BED41_14060; fumarate hydratase subunit beta: BED41_04930, BED41_14065.
D-Glucose 1-phosphate <=> alpha-D-Glucose 6-phosphate (R00959, EC 5.4.2.2). Catalysed by phosphoglucomutase: BED41_11325; phosphomannomutase / phosphoglucomutase: BED41_14090.
alpha-D-Glucose 6-phosphate <=> beta-D-Glucose 6-phosphate (R02739, EC 5.3.1.9). Catalysed by glucose-6-phosphate isomerase: BED41_08805.
alpha-D-Glucose 6-phosphate <=> beta-D-Fructose 6-phosphate (R02740, EC 5.3.1.9). Catalysed by glucose-6-phosphate isomerase: BED41_08805.
alpha-D-Glucose 6-phosphate <=> D-Fructose 6-phosphate (R13199, EC 5.3.1.9). Catalysed by glucose-6-phosphate isomerase: BED41_08805.
D-Glucose 1-phosphate <=> D-Glucose 6-phosphate (R08639, EC 5.4.2.2). Catalysed by phosphoglucomutase: BED41_11325; phosphomannomutase / phosphoglucomutase: BED41_14090.
D-Glucose 6-phosphate <=> D-Glucose. ATP + D-Glucose <=> ADP + D-Glucose 6-phosphate (R00299, EC 2.7.1.2). Catalysed by glucokinase: BED41_11630.
D-Glucose 6-phosphate <=> D-Fructose 6-phosphate (R00771, EC 5.3.1.9). Catalysed by glucose-6-phosphate isomerase: BED41_08805.
Starch <=> D-Glucose 1-phosphate. Starch + Orthophosphate <=> Amylose + D-Glucose 1-phosphate (R02111, EC 2.4.1.1). Catalysed by glycogen phosphorylase: BED41_04545; 4-alpha-glucanotransferase: BED41_04230.
L-Homoserine <=> O-Succinyl-L-homoserine. Succinyl-CoA + L-Homoserine <=> CoA + O-Succinyl-L-homoserine (R01777, EC 2.3.1.46). Catalysed by homoserine O-acetyltransferase/O-succinyltransferase: BED41_15495.
Succinate <=> Fumarate. Fumarate + Coenzyme M + Coenzyme B <=> Succinate + Coenzyme M 7-mercaptoheptanoylthreonine-phosphate heterodisulfide (R10660, EC 1.3.4.1). Catalysed by fumarate reductase (CoM/CoB) subunit A: BED41_11845.
L-Threonine <=> Glycine. L-Threonine <=> Glycine + Acetaldehyde (R00751, EC 4.1.2.48). Catalysed by threonine aldolase: BED41_02675, BED41_15730.
L-Threonine <=> 2-Oxobutanoate. L-Threonine <=> 2-Oxobutanoate + Ammonia (R00996, EC 4.3.1.19). Catalysed by threonine dehydratase: BED41_00980, BED41_03945.
Aminofructose 6-phosphate <=> Iminoerythrose 4-phosphate. Aminofructose 6-phosphate + D-Ribose 5-phosphate <=> Iminoerythrose 4-phosphate + Sedoheptulose 7-phosphate (R06590, EC 2.2.1.1). Catalysed by transketolase: BED41_08590, BED41_08595, BED41_13150.
AMP <=> ADP. ATP + AMP <=> 2 ADP (R00127, EC 2.7.4.3). Catalysed by adenylate kinase: BED41_05185.
IMP <=> 1-(5'-Phosphoribosyl)-5-formamido-4-imidazolecarboxamide. IMP + H2O <=> 1-(5'-Phosphoribosyl)-5-formamido-4-imidazolecarboxamide (R01127, EC 3.5.4.10). Catalysed by phosphoribosylaminoimidazolecarboxamide formyltransferase / IMP cyclohydrolase: BED41_07255.
IMP <=> Xanthosine 5'-phosphate. IMP + NAD+ + H2O <=> Xanthosine 5'-phosphate + NADH + H+ (R01130, EC 1.1.1.205). Catalysed by IMP dehydrogenase: BED41_09285.
Xanthosine 5'-phosphate <=> Xanthine. Xanthosine 5'-phosphate + Diphosphate <=> Xanthine + 5-Phospho-alpha-D-ribose 1-diphosphate (R02142, EC 2.4.2.22, 2.4.2.8). Catalysed by hypoxanthine phosphoribosyltransferase: BED41_06935; xanthine phosphoribosyltransferase: BED41_02510.
Xanthosine 5'-phosphate <=> Xanthosine. Xanthosine 5'-phosphate + H2O <=> Xanthosine + Orthophosphate (R02719, EC 3.1.3.5). Catalysed by 5'/3'-nucleotidase: BED41_10830; 5'-nucleotidase / UDP-sugar diphosphatase: BED41_12065.
Xanthosine <=> Xanthine. Xanthosine + Orthophosphate <=> Xanthine + alpha-D-Ribose 1-phosphate (R02297, EC 2.4.2.1). Catalysed by purine-nucleoside phosphorylase: BED41_09590; purine/pyrimidine-nucleoside phosphorylase: BED41_02915, BED41_04390.
L-Asparagine <=> L-Aspartate. L-Asparagine + H2O <=> L-Aspartate + Ammonia (R00485, EC 3.5.1.1). Catalysed by L-asparaginase: BED41_04680, BED41_06455.
L-Asparagine <=> L-Aspartate. ATP + L-Aspartate + L-Glutamine + H2O <=> AMP + Diphosphate + L-Asparagine + L-Glutamate (R00578, EC 6.3.5.4). Catalysed by asparagine synthase (glutamine-hydrolysing): BED41_09430.
Ethanol <=> Acetaldehyde. Ethanol + NAD+ <=> Acetaldehyde + NADH + H+ (R00754, EC 1.1.1.1). Catalysed by acetaldehyde dehydrogenase / alcohol dehydrogenase: BED41_11335.
5-Phosphoribosylamine <=> 5-Phospho-alpha-D-ribose 1-diphosphate. 5-Phosphoribosylamine + Diphosphate + L-Glutamate <=> L-Glutamine + 5-Phospho-alpha-D-ribose 1-diphosphate + H2O (R01072, EC 2.4.2.14). Catalysed by amidophosphoribosyltransferase: BED41_07270, BED41_07280.
L-Leucine <=> 4-Methyl-2-oxopentanoate. L-Leucine + 2-Oxoglutarate <=> 4-Methyl-2-oxopentanoate + L-Glutamate (R01090, EC 2.6.1.42). Catalysed by branched-chain amino acid aminotransferase: BED41_03640, BED41_07885, BED41_11505.
beta-D-Glucose <=> beta-D-Glucose 6-phosphate. ATP + beta-D-Glucose <=> ADP + beta-D-Glucose 6-phosphate (R01600, EC 2.7.1.2). Catalysed by glucokinase: BED41_11630.
Apo-[acyl-carrier protein] <=> Acyl-carrier protein. CoA + Apo-[acyl-carrier protein] <=> Adenosine 3',5'-bisphosphate + Acyl-carrier protein (R01625, EC 2.7.8.7). Catalysed by holo-[acyl-carrier protein] synthase: BED41_08385.
alpha-D-Glucose <=> alpha-D-Glucose 6-phosphate. ATP + alpha-D-Glucose <=> ADP + alpha-D-Glucose 6-phosphate (R01786, EC 2.7.1.2). Catalysed by glucokinase: BED41_11630.
5-Phosphoribosylamine <=> 5'-Phosphoribosylglycinamide. ATP + 5-Phosphoribosylamine + Glycine <=> ADP + Orthophosphate + 5'-Phosphoribosylglycinamide (R04144, EC 6.3.4.13). Catalysed by phosphoribosylamine---glycine ligase: BED41_07250.
5'-Phosphoribosylglycinamide <=> 5'-Phosphoribosyl-N-formylglycinamide. 10-Formyltetrahydrofolate + 5'-Phosphoribosylglycinamide <=> Tetrahydrofolate + 5'-Phosphoribosyl-N-formylglycinamide (R04325, EC 2.1.2.2). Catalysed by phosphoribosylglycinamide formyltransferase 1: BED41_07260.
5'-Phosphoribosyl-N-formylglycinamide <=> 2-(Formamido)-N1-(5'-phosphoribosyl)acetamidine. ATP + 5'-Phosphoribosyl-N-formylglycinamide + L-Glutamine + H2O <=> ADP + Orthophosphate + 2-(Formamido)-N1-(5'-phosphoribosyl)acetamidine + L-Glutamate (R04463, EC 6.3.5.3). Catalysed by phosphoribosylformylglycinamidine synthase subunit PurS: BED41_07295; phosphoribosylformylglycinamidine synthase subunit PurQ / glutaminase: BED41_07290; phosphoribosylformylglycinamidine synthase subunit PurL: BED41_07285.
2-(Formamido)-N1-(5'-phosphoribosyl)acetamidine <=> Aminoimidazole ribotide. ATP + 2-(Formamido)-N1-(5'-phosphoribosyl)acetamidine <=> ADP + Orthophosphate + Aminoimidazole ribotide (R04208, EC 6.3.3.1). Catalysed by phosphoribosylformylglycinamidine cyclo-ligase: BED41_07265.
5-Carboxyamino-1-(5-phospho-D-ribosyl)imidazole <=> 1-(5-Phospho-D-ribosyl)-5-amino-4-imidazolecarboxylate (R07405, EC 5.4.99.18). Catalysed by 5-(carboxyamino)imidazole ribonucleotide mutase: BED41_07245.
1-(5-Phospho-D-ribosyl)-5-amino-4-imidazolecarboxylate <=> 1-(5'-Phosphoribosyl)-5-amino-4-(N-succinocarboxamide)-imidazole. ATP + 1-(5-Phospho-D-ribosyl)-5-amino-4-imidazolecarboxylate + L-Aspartate <=> ADP + Orthophosphate + 1-(5'-Phosphoribosyl)-5-amino-4-(N-succinocarboxamide)-imidazole (R04591, EC 6.3.2.6). Catalysed by phosphoribosylaminoimidazole-succinocarboxamide synthase: BED41_07275.
1-(5'-Phosphoribosyl)-5-amino-4-(N-succinocarboxamide)-imidazole <=> 1-(5'-Phosphoribosyl)-5-amino-4-imidazolecarboxamide. 1-(5'-Phosphoribosyl)-5-amino-4-(N-succinocarboxamide)-imidazole <=> Fumarate + 1-(5'-Phosphoribosyl)-5-amino-4-imidazolecarboxamide (R04559, EC 4.3.2.2). Catalysed by adenylosuccinate lyase: BED41_09515.
1-(5'-Phosphoribosyl)-5-amino-4-imidazolecarboxamide <=> 1-(5'-Phosphoribosyl)-5-formamido-4-imidazolecarboxamide. 10-Formyltetrahydrofolate + 1-(5'-Phosphoribosyl)-5-amino-4-imidazolecarboxamide <=> Tetrahydrofolate + 1-(5'-Phosphoribosyl)-5-formamido-4-imidazolecarboxamide (R04560, EC 2.1.2.3). Catalysed by phosphoribosylaminoimidazolecarboxamide formyltransferase / IMP cyclohydrolase: BED41_07255.
UDP-glucose <=> D-Glucose 1-phosphate. UTP + D-Glucose 1-phosphate <=> Diphosphate + UDP-glucose (R00289, EC 2.7.7.9). Catalysed by UTP--glucose-1-phosphate uridylyltransferase: BED41_06620.

Other genes on the map
BED41_06765: pyruvate, phosphate dikinase [K01006; EC 2.7.9.1]
BED41_06165: phosphate acyltransferase PlsX [K03621; EC 2.3.1.274]
BED41_13060: uridylate kinase [K05828; EC 2.7.2.17, 2.7.2.19]
BED41_13055: N-acetyl-gamma-glutamyl-phosphate reductase [K05829; EC 1.2.1.103, 1.2.1.106]
BED41_13065: aminotransferase class III [K05830; EC 2.6.1.118, 2.6.1.124]
BED41_02460: hypothetical protein [K19200]

This pathway is Biosynthesis of secondary metabolites - Cloacibacillus porcorum.
KEGG pathway cpor01110

Modules complete in this genome
Valine/isoleucine biosynthesis, pyruvate => valine / 2-oxobutanoate => isoleucine (M00019)
Cysteine biosynthesis, serine => cysteine (M00021)
Threonine biosynthesis, aspartate => homoserine => threonine (M00018)

Related pathways
Glycolysis / Gluconeogenesis; Citrate cycle (TCA cycle); Pentose phosphate pathway; Ascorbate and aldarate metabolism; Arginine biosynthesis; Purine metabolism; Alanine, aspartate and glutamate metabolism; Glycine, serine and threonine metabolism; Monobactam biosynthesis; Cysteine and methionine metabolism; Valine, leucine and isoleucine degradation; Valine, leucine and isoleucine biosynthesis; Lysine biosynthesis; Histidine metabolism; Tryptophan metabolism; Phenylalanine, tyrosine and tryptophan biosynthesis; Novobiocin biosynthesis; Phosphonate and phosphinate metabolism; Cyanoamino acid metabolism; Starch and sucrose metabolism; Streptomycin biosynthesis; Polyketide sugar unit biosynthesis; Acarbose and validamycin biosynthesis; Glycerophospholipid metabolism; Glyoxylate and dicarboxylate metabolism; Butanoate metabolism; Riboflavin metabolism; Pantothenate and CoA biosynthesis; Porphyrin metabolism; Terpenoid backbone biosynthesis; Biosynthesis of various plant secondary metabolites; Biosynthesis of siderophore group nonribosomal peptides
